One subsystem of SRR9219823.asm1 (Gibbons-Lab/2021_microbiome_course_data), a genome-scale metabolic model of an organism or community that the file does not name: 3 reactions and 2 genes.
The model file names no subsystems; reactions are grouped by the subsystem or pathway that their identifiers have in BiGG, VMH, KEGG or MetaCyc, so a group may be only a fragment of its pathway.

reaction | equation | compartment | EC | gene rule | PMID
GDOCBIK | Adenosyl cobinamide + GTP <-> Adenosyl cobinamide phosphate + GDP + H+ | cytosol | - | k141_39_84 | -
SAMU3 | S-Adenosyl-L-methionine + 7 H+ + Uroporphyrinogen III -> S-Adenosyl-L-homocysteine + Precorrin-1 | cytosol | - | k141_140_57 | -
ALMPC | S-Adenosyl-L-methionine + Precorrin-1 -> S-Adenosyl-L-homocysteine + Dihydrosirohydrochlorin + 8 H+ | cytosol | - | k141_140_57 | -

Genes: k141_140_57, k141_39_84

Subsystem: Vitamin B12 and protoheme metabolism